De Novo Triacylglycerol Biosynthesis TG(i-22:0/12:0/i-19:0) (SMP0041633, PW042537)

Organism: Homo sapiens
Category: Metabolic

Summary
A triglyceride (TG, triacylglycerol, TAG, or triacylglyceride) is an ester derived from glycerol and three fatty acids. Triglycerides are the main constituents of body fat in humans and other animals, as well as vegetable fat. They are also present in the blood to enable the bidirectional transference of adipose fat and blood glucose from the liver, and are a major component of human skin oils. (Wikipedia) De novo biosynthesis of triglycerides is also known as the phosphatidic acid pathway, and it is mainly associated with the liver and adipose tissue. All membrane-localized enzymes are coloured dark green in the image. First, dihydroxyacetone phosphate (or glycerone phosphate) from glycolysis is used by the cytosolic enzyme glycerol-3-phosphate dehydrogenase [NAD(+)] to synthesize sn-glycerol 3-phosphate. Second, the mitochondrial outer membrane enzyme glycerol-3-phosphate acyltransferase esterifies an acyl-group to the sn-1 position of sn-glycerol 3-phosphate to form 1-acyl-sn-glycerol 3-phosphate (lysophosphatidic acid or LPA). The next three steps are localized to the endoplasmic reticulum membrane. The enzyme 1-acyl-sn-glycerol-3-phosphate acyltransferase converts LPA into phosphatidic acid (1,2-diacyl-sn-glycerol 3-phosphate) by esterifying an acyl-group to the sn-2 position of the glycerol backbone. Next, magnesium-dependent phosphatidate phosphatase catalyzes the conversion of phosphatidic acid into diacylglycerol. Last, the enzyme diacylglycerol O-acyltransferase synthesizes triacylglycerol from diacylglycerol and a fatty acyl-CoA.

Proteins
Glycerol-3-phosphate acyltransferase 1, mitochondrial (GPAM, Q9HCL2); Glycerol-3-phosphate dehydrogenase [NAD(+)], cytoplasmic (GPD1, P21695); 1-acyl-sn-glycerol-3-phosphate acyltransferase alpha (AGPAT1, Q99943); Diacylglycerol O-acyltransferase 1 (DGAT1, O75907); Phosphatidate phosphatase LPIN1 (LPIN1, Q14693)

Metabolites
Coenzyme A; DG(i-22:0/12:0/0:0); Dihydroxyacetone phosphate; Glycerol 3-phosphate; Hydrogen Ion; Isodocosanoyl-CoA; Isononadecanoyl-CoA; LPA(i-22:0/0:0); Lauroyl-CoA; NAD; NADH; PA(i-22:0/12:0); Phosphate; TG(i-22:0/12:0/i-19:0); Water

Reactions
1. NADH + Dihydroxyacetone phosphate + Hydrogen Ion => NAD + Glycerol 3-phosphate; catalysed by Glycerol-3-phosphate dehydrogenase [NAD(+)], cytoplasmic (GPD1)
2. Isodocosanoyl-CoA + Glycerol 3-phosphate => Coenzyme A + LPA(i-22:0/0:0); catalysed by Glycerol-3-phosphate acyltransferase 1, mitochondrial (GPAM)
3. LPA(i-22:0/0:0) + Lauroyl-CoA => Coenzyme A + PA(i-22:0/12:0); catalysed by 1-acyl-sn-glycerol-3-phosphate acyltransferase alpha (AGPAT1)
4. Water + PA(i-22:0/12:0) => DG(i-22:0/12:0/0:0) + Phosphate; catalysed by Phosphatidate phosphatase LPIN1 (LPIN1)
5. Isononadecanoyl-CoA + DG(i-22:0/12:0/0:0) => Coenzyme A + TG(i-22:0/12:0/i-19:0); catalysed by Diacylglycerol O-acyltransferase 1 (DGAT1)

Linked pathways
Glycolysis via Dihydroxyacetone phosphate

References
PMID 18238778, PMID 21873652, PMID 16214399, PMID 8944226, PMID 24549054, PMID 7772607, PMID 14702039, PMID 17974005